Alternate Carbon Metabolism in an organism or community that the file does not name
Subsystem of iEco1053_core (laurashub/BMI206IndividualProject), a genome-scale metabolic model of an organism or community that the file does not name. It holds 130 reactions and 121 genes.

1. 2-dehydro-D-gluconate reductase (NADH) (r_2DGLCNRX)
   2-Dehydro-D-gluconate + H+ + NADH -> D-Gluconate + NAD+  (cytosol)
   Genes: ABE2d54

2. 2-dehydro-D-gluconate reductase (NADPH) (r_2DGLCNRY), EC 1.1.1.215
   2-Dehydro-D-gluconate + H+ + NADPH -> D-Gluconate + NADP+  (cytosol)
   Genes: ABE2d54

3. arabinose-5-phosphate isomerase (r_A5PISO), EC 5.3.1.13
   D-Ribulose 5-phosphate <-> D-Arabinose 5-phosphate  (cytosol)
   Genes: (ABE22c6) or (ABE2908)

4. alpha-amylase (r_AAMYL)
   1,4-alpha-D-glucan -> Maltohexaose  (cytosol)
   Genes: ABE190e

5. Amylomaltase (maltohexaose) (r_AMALT4), EC 2.4.1.25
   Maltose + Maltohexaose -> D-Glucose + Maltoheptaose  (cytosol)
   Genes: ABE2b8f

6. xylose isomerase (r_XYLI2), EC 5.3.1.5
   D-Glucose <-> D-Fructose  (cytosol)
   Genes: ABE2d77

7. hexokinase (D-fructose:ATP) (r_HEX7), EC 2.7.1.1
   ATP + D-Fructose -> ADP + D-Fructose 6-phosphate + H+  (cytosol)
   Genes: ABE55c

8. D-fructose 6-phosphate phosphatase (r_F6PP)
   D-Fructose 6-phosphate + H2O -> D-Fructose + Phosphate  (cytosol)
   Genes: ABEAf7

9. mannose isomerase (r_MANISO)
   D-Mannose <-> D-Fructose  (cytosol)
   Genes: ABE3181

10. mannitol-1-phosphate 5-dehydrogenase (r_M1PD), EC 1.1.1.17
   D-Mannitol 1-phosphate + NAD+ <-> D-Fructose 6-phosphate + H+ + NADH  (cytosol)
   Genes: ABE2df7

11. mannose-6-phosphate isomerase (r_MAN6PI), EC 5.3.1.8
   D-Mannose 6-phosphate <-> D-Fructose 6-phosphate  (cytosol)
   Genes: ABE1516

12. Maltodextrin glucosidase (maltoheptaose) (r_MLTG5)
   H2O + Maltoheptaose -> D-Glucose + Maltohexaose  (cytosol)
   Genes: ABE57A

13. Maltodextrin glucosidase (maltohexaose) (r_MLTG4)
   H2O + Maltohexaose -> D-Glucose + Maltopentaose  (cytosol)
   Genes: ABE57A

14. Amylomaltase (maltopentaose) (r_AMALT3), EC 2.4.1.25
   Maltose + Maltopentaose -> D-Glucose + Maltohexaose  (cytosol)
   Genes: ABE2b8f

15. Maltodextrin glucosidase (maltopentaose) (r_MLTG3)
   H2O + Maltopentaose -> D-Glucose + Maltotetraose  (cytosol)
   Genes: ABE57A

16. Amylomaltase (maltotetraose) (r_AMALT2), EC 2.4.1.25
   Maltose + Maltotetraose -> D-Glucose + Maltopentaose  (cytosol)
   Genes: ABE2b8f

17. Maltodextrin glucosidase (maltotetraose) (r_MLTG2)
   H2O + Maltotetraose -> D-Glucose + Maltotriose  (cytosol)
   Genes: ABE57A

18. Amylomaltase (maltotriose) (r_AMALT1), EC 2.4.1.25
   Maltose + Maltotriose -> D-Glucose + Maltotetraose  (cytosol)
   Genes: ABE2b8f

19. Maltodextrin glucosidase (maltotriose) (r_MLTG1)
   H2O + Maltotriose -> D-Glucose + Maltose  (cytosol)
   Genes: ABE57A

20. alpha-amylase (periplasm) (r_AAMYLPP)
   1,4-alpha-D-glucan -> Maltohexaose  (periplasm)
   Genes: ABE2d94

21. Arbutin 6-phosphate glucohydrolase (r_AB6PGH), EC 3.2.1.86
   Arbutin 6-phosphate + H2O -> D-Glucose 6-phosphate + Hydroquinone  (cytosol)
   Genes: ABE2533

22. phosphoglucomutase (r_PGMT), EC 5.4.2.2
   D-Glucose 1-phosphate <-> D-Glucose 6-phosphate  (cytosol)
   Genes: (ABE2292) or (ABE929) or (ABE1144)

23. alpha,alpha-trehalose-phosphate synthase (UDP-forming) (r_TRE6PS), EC 2.4.1.15
   D-Glucose 6-phosphate + UDPglucose -> H+ + alpha,alpha'-Trehalose 6-phosphate + UDP  (cytosol)
   Genes: ABE18Ae

24. trehalose-6-phosphate hydrolase (r_TRE6PH), EC 3.2.1.93
   H2O + alpha,alpha'-Trehalose 6-phosphate -> D-Glucose 6-phosphate + D-Glucose  (cytosol)
   Genes: ABE362e

25. trehalose-phosphatase (r_TRE6PP), EC 3.1.3.12
   H2O + alpha,alpha'-Trehalose 6-phosphate -> Phosphate + Trehalose  (cytosol)
   Genes: ABE18b0

26. alpha,alpha-trehalase (r_TREH), EC 3.2.1.28
   H2O + Trehalose -> 2 D-Glucose  (cytosol)
   Genes: ABE2ce9

27. N-acetylmuramate 6-phosphate hydrolase (r_ACM6PH)
   N-acetylmuramate 6-phosphate + H2O -> N-Acetyl-D-glucosamine 6-phosphate + D-Lactate  (cytosol)
   Genes: NONE

28. N-acetylglucosamine-6-phosphate deacetylase (r_AGDC), EC 3.5.1.25
   N-Acetyl-D-glucosamine 6-phosphate + H2O -> Acetate + D-Glucosamine 6-phosphate  (cytosol)
   Genes: ABE8fd

29. glucosamine-6-phosphate deaminase (r_G6PDA), EC 3.5.99.6
   D-Glucosamine 6-phosphate + H2O -> D-Fructose 6-phosphate + Ammonium  (cytosol)
   Genes: ABE900

30. N-acetylmannosamine 6-phosphate epimerase (r_AMANAPER)
   N-Acetyl-D-mannosamine 6-phosphate <-> N-Acetyl-D-glucosamine 6-phosphate  (cytosol)
   Genes: ABE294f

31. N-Acetylneuraminate lyase (r_ACNML), EC 4.1.3.3
   N-Acetylneuraminate -> N-Acetyl-D-mannosamine + Pyruvate  (cytosol)
   Genes: ABE2953

32. N-acetyl-D-mannosamine kinase (r_AMANK), EC 2.7.1.60
   N-Acetyl-D-mannosamine + ATP -> N-Acetyl-D-mannosamine 6-phosphate + ADP + H+  (cytosol)
   Genes: ABE294b

33. adenosine hydrolase (r_ADNUC), EC 3.2.2.8
   Adenosine + H2O -> Adenine + D-Ribose  (cytosol)
   Genes: ABE6d

34. ribokinase (r_RBK), EC 2.7.1.15
   ATP + D-Ribose -> ADP + H+ + alpha-D-Ribose 5-phosphate  (cytosol)
   Genes: ABE2feA

35. phosphopentomutase (r_PPM), EC 5.4.2.7
   alpha-D-Ribose 1-phosphate <-> alpha-D-Ribose 5-phosphate  (cytosol)
   Genes: (ABE3829) or (ABE2b26)

36. ribose 5-phosphate phosphatase (r_R5PP)
   H2O + alpha-D-Ribose 5-phosphate -> Phosphate + D-Ribose  (cytosol)
   Genes: (ABEaf7) or (ABE2f36)

37. alcohol dehydrogenase (glycerol) (r_ALCD19), EC 1.1.1.1
   D-Glyceraldehyde + H+ + NADH <-> Glycerol + NAD+  (cytosol)
   Genes: ABE4c5

38. Glycerol dehydrogenase (r_GLYCDX), EC 1.1.1.6
   Glycerol + NAD+ -> Dihydroxyacetone + H+ + NADH  (cytosol)
   Genes: ABE3270

39. glycerol kinase (r_GLYK), EC 2.7.1.30
   ATP + Glycerol -> ADP + Glycerol 3-phosphate + H+  (cytosol)
   Genes: ABE3219

40. glycerol-3-phosphate dehydrogenase (NADP) (r_G3PD2), EC 1.1.1.94
   Glycerol 3-phosphate + NADP+ <-> Dihydroxyacetone phosphate + H+ + NADPH  (cytosol)
   Genes: ABE2e13

41. L-fuculose 1-phosphate aldolase (r_FCLPA), EC 4.1.2.17
   L-Fuculose 1-phosphate <-> Dihydroxyacetone phosphate + L-Lactaldehyde  (cytosol)
   Genes: (ABE23db) or (ABE2322)

42. Rhamnulose-1-phosphate aldolase (r_RMPA), EC 4.1.2.19
   L-Rhamnulose 1-phosphate <-> Dihydroxyacetone phosphate + L-Lactaldehyde  (cytosol)
   Genes: ABE31bb

43. Tagatose-bisphosphate aldolase (r_TGBPA), EC 4.1.2.40
   D-Tagatose 1,6-biphosphate <-> Dihydroxyacetone phosphate + Glyceraldehyde 3-phosphate  (cytosol)
   Genes: (ABE2837 and ABE2843) or (ABE1b16 and ABE1b1a)

44. lactaldehyde dehydrogenase (r_LCADI), EC 1.2.1.21
   H2O + L-Lactaldehyde + NAD+ -> 2 H+ + L-Lactate + NADH  (cytosol)
   Genes: ABE1275

45. lacaldehyde reductase (S-propane-1,2-diol forming) (r_LCARS), EC 1.1.1.77
   H+ + L-Lactaldehyde + NADH <-> (S)-Propane-1,2-diol + NAD+  (cytosol)
   Genes: ABE23d9

46. glycerol-3-phosphatase (r_G3PT)
   Glycerol 3-phosphate + H2O -> Glycerol + Phosphate  (cytosol)
   Genes: ABEAf7

47. aldehyde dehydrogenase (butanal, NAD) (r_ALDD4)
   Butanal + H2O + NAD+ -> Butyrate (n-C4:0) + 2 H+ + NADH  (cytosol)
   Genes: NONE

48. allantoate amidohydrolase (r_ALLTAMH), EC 3.5.3.9
   Allantoate + 2 H2O + 2 H+ -> CO2 + 2 Ammonium + (-)-Ureidoglycolate  (cytosol)
   Genes: ABE6f1

49. ureidoglycolate dehydrogenase (r_URDGLYCD), EC 1.1.1.154
   NAD+ + (-)-Ureidoglycolate -> H+ + NADH + Oxalureate  (cytosol)
   Genes: ABE6f4

50. altronate hydrolase (r_ALTRH), EC 4.2.1.7
   D-Altronate -> 2-Dehydro-3-deoxy-D-gluconate + H2O  (cytosol)
   Genes: ABE27b4

51. 2-dehydro-3-deoxygluconokinase (r_DDGLK), EC 2.7.1.45
   2-Dehydro-3-deoxy-D-gluconate + ATP -> 2-Dehydro-3-deoxy-D-gluconate 6-phosphate + ADP + H+  (cytosol)
   Genes: ABE2cff

52. L-arabinose isomerase (r_ARAI), EC 5.3.1.4
   L-Arabinose <-> L-Ribulose  (cytosol)
   Genes: ABEdd

53. L-ribulokinase (L-ribulose) (r_RBK_L1), EC 2.7.1.16
   ATP + L-Ribulose -> ADP + H+ + L-Ribulose 5-phosphate  (cytosol)
   Genes: ABEdf

54. L-ribulose-phosphate 4-epimerase (r_RBP4E), EC 5.1.3.4
   L-Ribulose 5-phosphate <-> D-Xylulose 5-phosphate  (cytosol)
   Genes: (ABE2db6) or (ABE35a6) or (ABE2db6)

55. L-ascorbate 6-phosphate lactonase (r_ASCBPL)
   L-ascorbate-6-phosphate + H2O -> 3-keto-L-gulonate-6-phosphate + H+  (cytosol)
   Genes: ABE3595

56. 3-keto-L-gulonate 6-phosphate decarboxylase (r_KG6PDC)
   3-keto-L-gulonate-6-phosphate + H+ -> CO2 + L-Xylulose 5-phosphate  (cytosol)
   Genes: (ABE35a1) or (ABE2db2)

57. L-xylulose 5-phosphate 3-epimerase (r_X5PL3E)
   L-Xylulose 5-phosphate -> L-Ribulose 5-phosphate  (cytosol)
   Genes: (ABE35a4) or (ABE2db4)

58. Cytidine hydrolase (r_CYTDH), EC 3.2.2.8
   Cytidine + H2O -> Cytosine + D-Ribose  (cytosol)
   Genes: (ABE1bf4) or (ABE8b3) or (ABE6d)

59. 2,3-diaminopropionate amonnia lyase (r_DAPAL), EC 4.3.1.15
   2,3-diaminopropionate + H2O -> 2 Ammonium + Pyruvate  (cytosol)
   Genes: ABE24d4

60. 2,5-diketo-D-gluconate reductase (r_DKGLCNR1)
   2,5-diketo-D-gluconate + H+ + NADPH -> 2-Dehydro-L-gulonate + NADP+  (cytosol)
   Genes: (ABE2b4) or (ABE26a4)

61. 2-dehydro-L-gulonate reductase (NADH) (r_2DGULRX)
   2-Dehydro-L-gulonate + H+ + NADH -> L-Idonate + NAD+  (cytosol)
   Genes: ABE2d54

62. 2-dehydro-L-gulonate reductase (NADPH) (r_2DGULRY)
   2-Dehydro-L-gulonate + H+ + NADPH -> L-Idonate + NADP+  (cytosol)
   Genes: ABE2d54

63. 2,5-diketo-D-gluconate reductase (NADH) (r_DKGLCNR2X)
   2,5-diketo-D-gluconate + H+ + NADH -> 5-Dehydro-D-gluconate + NAD+  (cytosol)
   Genes: ABE2d54

64. 2,5-diketo-D-gluconate reductase (NADPH) (r_DKGLCNR2Y)
   2,5-diketo-D-gluconate + H+ + NADPH -> 5-Dehydro-D-gluconate + NADP+  (cytosol)
   Genes: ABE2d54

65. L-fucose isomerase (r_FCI), EC 5.3.1.25
   L-Fucose <-> L-fuculose  (cytosol)
   Genes: ABE23e5

66. beta-fructofuranosidase (r_FFSD), EC 3.2.1.26
   H2O + Sucrose 6-phosphate -> D-Fructose + D-Glucose 6-phosphate  (cytosol)
   Genes: NONE

67. fructose-1-phosphate kinase (r_FRUK), EC 2.7.1.56
   ATP + D-Fructose 1-phosphate -> ADP + D-Fructose 1,6-bisphosphate + H+  (cytosol)
   Genes: ABE1c06

68. fructose-1-phosphatase (r_FRUP)
   D-Fructose 1-phosphate + H2O -> D-Fructose + Phosphate  (cytosol)
   Genes: ABE2f36

69. glycerol 2-phosphate phosphatase (periplasmic) (r_G2PPPP)
   Glycerol 2-phosphate + H2O -> Glycerol + Phosphate  (periplasm)
   Genes: ABE33e3

70. galactarate dehydratase (r_GALCTD), EC 4.2.1.42
   D-Galactarate -> 5-Dehydro-4-deoxy-D-glucarate + H2O  (cytosol)
   Genes: ABE282c

71. 5-dehydro-4-deoxyglucarate aldolase (r_GLCRAL), EC 4.1.2.20
   5-Dehydro-4-deoxy-D-glucarate -> 2-Hydroxy-3-oxopropanoate + Pyruvate  (cytosol)
   Genes: ABE2824

72. hydroxypyruvate isomerase (r_HPYRI), EC 5.3.1.22
   Hydroxypyruvate <-> 2-Hydroxy-3-oxopropanoate  (cytosol)
   Genes: ABE6dc

73. tartronate semialdehyde reductase (r_TRSARR), EC 1.1.1.60
   2-Hydroxy-3-oxopropanoate + H+ + NADH <-> (R)-Glycerate + NAD+  (cytosol)
   Genes: (ABE6df) or (ABE2821)

74. L-galactonate oxidoreductase (r_GALCTLO)
   L-Galactonate + NAD+ -> H+ + NADH + D-Tagaturonate  (cytosol)
   Genes: ABE37d6

75. glucuronate isomerase (D-galacturonate) (r_GUI2), EC 5.3.1.12
   D-Galacturonate <-> D-Tagaturonate  (cytosol)
   Genes: ABE27b7

76. tagaturonate reductase (r_TAGURR), EC 1.1.1.58
   D-Altronate + NAD+ <-> H+ + NADH + D-Tagaturonate  (cytosol)
   Genes: ABE13d4

77. aldose-1-epimerase (r_GALM2PP), EC 5.1.3.3
   beta D-Galactose -> D-Galactose  (periplasm)
   Genes: ABEA06

78. a-galactosidase (melibiose) (r_GALS3), EC 3.2.1.22
   H2O + Melibiose -> D-Galactose + D-Glucose  (cytosol)
   Genes: ABE34b5

79. galactokinase (r_GALKR), EC 2.7.1.6
   ATP + D-Galactose <-> ADP + alpha-D-Galactose 1-phosphate + H+  (cytosol)
   Genes: (ABE1a7c) or (ABEa08)

80. UDPglucose--hexose-1-phosphate uridylyltransferase (r_UGLT), EC 2.7.7.12
   alpha-D-Galactose 1-phosphate + UDPglucose <-> D-Glucose 1-phosphate + UDPgalactose  (cytosol)
   Genes: ABEA0d

81. UDPglucose 4-epimerase (r_UDPG4E), EC 5.1.3.2
   UDPglucose <-> UDPgalactose  (cytosol)
   Genes: ABEA0f

82. glucarate dehydratase (r_GLCRD), EC 4.2.1.40
   D-Glucarate -> 5-Dehydro-4-deoxy-D-glucarate + H2O  (cytosol)
   Genes: (ABE23ae) or (ABE23b0)

83. Galactitol-1-phosphate dehydrogenase (r_GLTPD)
   Galactitol 1-phosphate + NAD+ <-> H+ + NADH + D-Tagatose 6-phosphate  (cytosol)
   Genes: ABE1b0c

84. Phosphofructokinase (r_PFK_2), EC 2.7.1.11
   ATP + D-Tagatose 6-phosphate -> ADP + H+ + D-Tagatose 1,6-biphosphate  (cytosol)
   Genes: ABE31f5

85. glucuronate isomerase (D-glucuronate) (r_GUI1), EC 5.3.1.12
   D-Glucuronate <-> D-Fructuronate  (cytosol)
   Genes: ABE27b7

86. Mannonate oxidoreductase (r_MANAO), EC 1.1.1.57
   D-Mannonate + NAD+ <-> D-Fructuronate + H+ + NADH  (cytosol)
   Genes: ABE375f

87. Hydroxypyruvate reductase (NADH) (r_HPYRRX)
   H+ + Hydroxypyruvate + NADH -> (R)-Glycerate + NAD+  (cytosol)
   Genes: (ABEdaf) or (ABE2d54)

88. Hydroxypyruvate reductase (NADPH) (r_HPYRRY)
   H+ + Hydroxypyruvate + NADPH -> (R)-Glycerate + NADP+  (cytosol)
   Genes: (ABEdaf) or (ABE2d54)

89. Beta-ketoadipyl-CoA thiolase (r_KACOAT)
   CoA + beta-ketoadipyl-CoA -> Acetyl-CoA + Succinyl-CoA  (cytosol)
   Genes: ADY598

90. 5-keto 4-deoxyuronate isomerase (r_KDONI)
   5-dehydro-4-deoxy-D-glucuronate <-> 3-deoxy-D-glycero-2,5-hexodiulosonate  (cytosol)
   Genes: ABE2474

91. b-galactosidase (r_LACZ), EC 3.2.1.23
   H2O + Lactose -> D-Galactose + D-Glucose  (cytosol)
   Genes: ABE49f

92. b-galactosidase (r_LACZPP), EC 3.2.1.108
   H2O + Lactose -> D-Galactose + D-Glucose  (periplasm)
   Genes: ABE1b83

93. Lyxose isomerase (r_LYXI)
   L-Lyxose -> L-Xylulose  (cytosol)
   Genes: ABE31c0

94. L-xylulokinase (r_XYLK2), EC 2.7.1.53
   ATP + L-Xylulose -> ADP + H+ + L-Xylulose 5-phosphate  (cytosol)
   Genes: (ABEdf) or (ABE2db0)

95. 2-methylisocitrate dehydratase (r_MICITD), EC 4.2.1.99
   cis-2-Methylaconitate + H2O -> methylisocitrate  (cytosol)
   Genes: ABE19b

96. methylmalonyl-CoA epimerase (r_MME), EC 5.1.99.1
   (R)-Methylmalonyl-CoA <-> (S)-Methylmalonyl-CoA  (cytosol)
   Genes: NONE

97. D-mannonate hydrolyase (r_MNNH), EC 4.2.1.8
   D-Mannonate -> 2-Dehydro-3-deoxy-D-gluconate + H2O  (cytosol)
   Genes: ABE375d

98. 2-Oxobutanoate formate lyase (r_OBTFL)
   2-Oxobutanoate + CoA -> Formate + Propanoyl-CoA  (cytosol)
   Genes: (ABE2129 and ABEbfc and ABEbff) or (ABEbfc and ABEbff) or (ABE2802 and ABEbfc)

99. Phosphate acetyltransferase (r_PTA2)
   Phosphate + Propanoyl-CoA -> CoA + Propanoyl phosphate  (cytosol)
   Genes: ABE1d9e

100. Propionate kinase (r_PPAKR), EC 2.7.2.1
   ADP + Propanoyl phosphate <-> ATP + Propionate (n-C3:0)  (cytosol)
   Genes: ABE2805

101. 6-phospho-beta-glucosidase (r_PGGH)
   Unnamed3 + H2O -> D-Glucose 6-phosphate + D-Glucose  (cytosol)
   Genes: ABE1699

102. Phosphoglycolate phosphatase (r_PGLYCP), EC 3.1.3.18
   2-Phosphoglycolate + H2O -> Glycolate + Phosphate  (cytosol)
   Genes: ABE2b32

103. predicted multicomponent oxygenase/reductase subunit for phenylacetic acid degradation (r_PHACOAO)
   2 H+ + O2 + Phenylacetyl-CoA -> cis-dihydrodiol derivative of phenylacetyl-CoA  (cytosol)
   Genes: ADY58f and ADY590 and ADY591 and ADY592 and ADY593

104. Beta-ketoadipyl-CoA thiolase (r_KACOAT2)
   CoA + cis-dihydrodiol derivative of phenylacetyl-CoA + 2 H2O -> Acetyl-CoA + 3 H+ + 3-hydroxyadipyl-CoA  (cytosol)
   Genes: ADY598

105. Phytase (periplasm) (r_PHYTSPP)
   6 H2O + myo-Inositol hexakisphosphate -> myo-Inositol + 6 Phosphate  (periplasm)
   Genes: ABEce9

106. phosphomannomutase (r_PMANM), EC 5.4.2.8
   D-Mannose 1-phosphate <-> D-Mannose 6-phosphate  (cytosol)
   Genes: ABE1A84

107. mannose 6-phosphate phosphatase (r_MN6PP)
   H2O + D-Mannose 6-phosphate -> D-Mannose + Phosphate  (cytosol)
   Genes: ABEAf7

108. hexokinase (D-mannose:ATP) (r_HEX4), EC 2.7.1.7
   ATP + D-Mannose -> ADP + H+ + D-Mannose 6-phosphate  (cytosol)
   Genes: NONE

109. phosphopentomutase 2 (deoxyribose) (r_PPM2), EC 5.4.2.7
   2-Deoxy-D-ribose 1-phosphate <-> 2-Deoxy-D-ribose 5-phosphate  (cytosol)
   Genes: ABE3829

110. deoxyribose-phosphate aldolase (r_DRPA), EC 4.1.2.4
   2-Deoxy-D-ribose 5-phosphate -> Acetaldehyde + Glyceraldehyde 3-phosphate  (cytosol)
   Genes: ABE3823

111. ribose 1-phosphokinase (r_R1PK)
   ATP + alpha-D-Ribose 1-phosphate -> ADP + H+ + D-Ribose 1,5-bisphosphate  (cytosol)
   Genes: ABE2Ad2

112. ribose-1,5-bisphosphokinase (r_R15BPK)
   ATP + D-Ribose 1,5-bisphosphate -> ADP + 5-Phospho-alpha-D-ribose 1-diphosphate  (cytosol)
   Genes: ABE3469

113. ribose 5-phosphate phosphatase (r_R5PPPP)
   H2O + alpha-D-Ribose 5-phosphate -> Phosphate + D-Ribose  (periplasm)
   Genes: ABE33e3

114. L-rhamnonate dehydratase (r_RHAMD)
   L-rhamnonate <-> H2O + 2-keto-3-deoxy-L-rhamnonate (KDR)  (cytosol)
   Genes: ABE1d0c

115. L-rhamnose isomerase (r_RMI), EC 5.3.1.14
   L-Rhamnose <-> L-Rhamnulose  (cytosol)
   Genes: ABE31c0

116. rhamnulokinase (r_RMK), EC 2.7.1.5
   ATP + L-Rhamnulose -> ADP + H+ + L-Rhamnulose 1-phosphate  (cytosol)
   Genes: ABE31c2

117. L(+)-tartrate dehydratase (r_TARTD), EC 4.2.1.32
   L-tartrate -> H2O + Oxaloacetate  (cytosol)
   Genes: ABE2742 and ABE2744

118. Taurine dioxygenase (r_TAUDO), EC 1.14.11.17
   2-Oxoglutarate + O2 + Taurine -> Aminoacetaldehyde + CO2 + H+ + Sulfite + Succinate  (cytosol)
   Genes: ABE4ef

119. UDP-N-acetyl-D-galactosamine pyrophosphohydrolase (periplasm) (r_UACGALPPP), EC 3.6.1.45
   H2O + UDP-N-acetyl-D-galactosamine -> N-Acetyl-D-galactosamine 1-phosphate + 2 H+ + UMP  (periplasm)
   Genes: ABE684

120. N-acetyl-D-galactosamine 1-phosphatase (periplasm) (r_ACGAL1PPPP), EC 3.1.3.10
   N-Acetyl-D-galactosamine 1-phosphate + H2O -> N-Acetyl-D-galactosamine + Phosphate  (periplasm)
   Genes: NONE

121. UDP-N-acetyl-D-glucosamine pyrophosphohydrolase (periplasm) (r_UACGAMPPP), EC 3.6.1.45
   H2O + UDP-N-acetyl-D-glucosamine -> N-Acetyl-D-glucosamine 1-phosphate + 2 H+ + UMP  (periplasm)
   Genes: ABE684

122. N-acetyl-D-glucosamine 1-phosphatase (periplasm) (r_ACGAM1PPPP), EC 3.1.3.10
   N-Acetyl-D-glucosamine 1-phosphate + H2O -> N-Acetyl-D-glucosamine + Phosphate  (periplasm)
   Genes: NONE

123. UDPgalactose pyrophosphohydrolase (r_UDPGALPPP), EC 3.6.1.45
   H2O + UDPgalactose -> alpha-D-Galactose 1-phosphate + 2 H+ + UMP  (periplasm)
   Genes: ABE684

124. UDPglucose pyrophosphohydrolase (r_UDPGPPP), EC 3.6.1.45
   H2O + UDPglucose -> D-Glucose 1-phosphate + 2 H+ + UMP  (periplasm)
   Genes: ABE684

125. UDP-D-glucuronate pyrophosphohydrolase (periplasm) (r_UGLCURPPP), EC 3.6.1.45
   H2O + UDP-D-glucuronate -> D-Glucuronate 1-phosphate + 2 H+ + UMP  (periplasm)
   Genes: ABE684

126. Glucuronate 1-phosphate phosphatase (periplasm) (r_GUR1PPPP)
   D-Glucuronate 1-phosphate + H2O -> D-Glucuronate + Phosphate  (periplasm)
   Genes: NONE

127. Uridine hydrolase (r_URIH), EC 3.2.2.8
   H2O + Uridine -> D-Ribose + Uracil  (cytosol)
   Genes: (ABE1bf4) or (ABE8b3) or (ABE6d)

128. alpha-xylosidase (r_XYLSD)
   isoprimeverose -> D-Glucose + D-Xylose  (cytosol)
   Genes: ABE2eAf

129. xylose isomerase (r_XYLI1), EC 5.3.1.5
   D-Xylose <-> D-Xylulose  (cytosol)
   Genes: ABE2d77

130. xylulokinase (r_XYLK), EC 2.7.1.17
   ATP + D-Xylulose -> ADP + H+ + D-Xylulose 5-phosphate  (cytosol)
   Genes: (ABE2d75) or (ABEdf)

Genes: ABE2d54, ABE22c6, ABE2908, ABE190e, ABE2d94, ABE2533, NONE, ABE2953, ABE6d, ABE8fd, ABE4c5, ABE6f1, ABE27b4, ABE2b8f, ABE294f, ABE294b, ABEdd, ABE3595, ABE1bf4, ABE8b3, ABE24d4, ABE2cff, ABE2b4, ABE26a4, ABE3823, ABEAf7, ABE23e5, ABE23db, ABE2322, ABE1c06, ABE2f36, ABE33e3, ABE2e13, ABE900, ABE282c, ABE37d6, ABE1a7c, ABEa08, ABEA06, ABE34b5, ABE2824, ABE23ae, ABE23b0, ABE1b0c, ABE3270, ABE3219, ABE27b7, ABE55c, ABE6dc, ABEdaf, ADY598, ABE2474, ABE35a1, ABE2db2, ABE49f, ABE1b83, ABE1275, ABE23d9, ABE31c0, ABE2df7, ABE1516, ABE375f, ABE3181, ABE19b, ABE57A, ABE375d, ABE2129, ABEbfc, ABEbff, ABE2802, ABE31f5, ABE1699, ABE2b32, ABE2292, ABE929, ABE1144, ADY58f, ADY590, ADY591, ADY592, ADY593, ABEce9, ABE1A84, ABE2805, ABE3829, ABE2b26, ABE1d9e, ABE3469, ABE2Ad2, ABEaf7, ABE2feA, ABEdf, ABE2db6, ABE35a6, ABE1d0c, ABE31c2, ABE31bb, ABE13d4, ABE2742, ABE2744, ABE4ef, ABE2837, ABE2843, ABE1b16, ABE1b1a, ABE362e, ABE18b0, ABE18Ae, ABE2ce9, ABE6df, ABE2821, ABE684, ABEA0f, ABEA0d, ABE6f4, ABE35a4, ABE2db4, ABE2d77, ABE2d75, ABE2db0, ABE2eAf